Phenylobacterium-zucineum (paromita98/RECONSTRUCTION-OF-GENOME-SCALE-METABOLIC-MODEL): shikimate degradation I
Organism: Phenylobacterium zucineum
3 reactions and 1 gene.

- Pyrroloquinoline-quinone + Quinate → 5-Dehydroquinate + PQQH2 in the cytosol. Quinate:pyrroloquinoline-quinone 3-oxidoreductase (EC 1.1.5.8), encoded by NC_011144_1_1792617_1794992.
- Pyrroloquinoline-quinone + Shikimate → PQQH2 + 3-Dehydroshikimate in the cytosol. Shikimate:pyrroloquinoline-quinone 3-oxidoreductase (EC 1.1.5.8), encoded by NC_011144_1_1792617_1794992.
- Quinate + C15602 → 5-Dehydroquinate + Reduced quinone in the cytosol. quinate:quinone 3-oxidoreductase (EC 1.1.5.8), encoded by NC_011144_1_1792617_1794992.